SRR9220227.asm1 (Gibbons-Lab/2021_microbiome_course_data): Vitamins and Cofactor Biosynthesis
Organism: an organism or community that the file does not name
8 reactions and 6 genes.
The model file names no subsystems; reactions are grouped by the subsystem or pathway that their identifiers have in BiGG, VMH, KEGG or MetaCyc, so a group may be only a fragment of its pathway.

reaction | equation | compartment | EC | gene rule | PMID
Adenosylcobinamide-phosphate synthase | Adenosyl-cobyric acid + 1-Aminopropan-2-ol + ATP => Adenosyl cobinamide + ADP + H+ + Phosphate | cytosol | 6.3.1.10 | k141_549_32 | -
Adenosylcobinamide-phosphate synthase | Adenosyl-cobyric acid + D-1-Aminopropan-2-ol O-phosphate + ATP => Adenosyl cobinamide phosphate + ADP + H+ + Phosphate | cytosol | 6.3.1.10 | k141_549_17 or k141_549_32 | -
Hydroxymethylpyrimidine kinase (CTP) | 4-Amino-5-hydroxymethyl-2-methylpyrimidine + CTP => 4-Amino-2-methyl-5-phosphomethylpyrimidine + CDP + H+ | cytosol | - | k141_549_150 | -
Hydroxymethylpyrimidine kinase (UTP) | 4-Amino-5-hydroxymethyl-2-methylpyrimidine + UTP => 4-Amino-2-methyl-5-phosphomethylpyrimidine + H+ + UDP | cytosol | - | k141_549_150 | -
Hydroxymethylpyrimidine kinase (GTP) | 4-Amino-5-hydroxymethyl-2-methylpyrimidine + GTP => 4-Amino-2-methyl-5-phosphomethylpyrimidine + GDP + H+ | cytosol | - | k141_549_150 | -
5,10-methylenetetrahydrofolate reductase (FADH2) | FADH2 + H+ + 5,10-Methylenetetrahydrofolate => 5-Methyltetrahydrofolate + FAD | cytosol | 1.7.99.5 | k141_461_60 | -
Phosphopantothenate-cysteine ligase | D-4'-Phosphopantothenate + CTP + L-Cysteine => N-((R)-4-Phosphopantothenoyl)-L-cysteine + CDP + H+ + Phosphate | cytosol | 6.3.2.5 | k141_335_83 | -
Protoporphyrinogen oxidase (anaerobic, menaquinone) | 3 Menaquinone 8 + Protoporphyrinogen IX => 3 Menaquinol 8 + Protoporphyrin | cytosol | - | k141_471_82 | -